MGYG000308428.gff (ParkinsonLab/ChickenGIT_modeling): 2,4-dinitrotoluene degradation
Organism: an organism or community that the file does not name
3 reactions and 1 gene.

- NAD + CoA + 3-Oxo-2-methylpropanoate -> NADH + CO2 + Propionyl-CoA in the cytosol. 2-Methyl-3-oxopropanoate:NAD+ oxidoreductase (CoA-propanoylating) (EC 1.2.1.27), encoded by MGYG000308428_58_14015_15445.
- H2O + NAD + CoA + 3-Oxo-2-methylpropanoate -> H+ + NADH + Propionyl-CoA + H2CO3 in the cytosol. 3-Oxopropanoate:NAD+ oxidoreductase (decarboxylating, CoA-acetylating) (EC 1.2.1.27), encoded by MGYG000308428_58_14015_15445.
- NAD + CoA + (2S)-2-methyl-3-oxopropanoate -> NADH + CO2 + Propionyl-CoA in the cytosol. (S)-Methylmalonate semialdehyde:NAD+ oxidoreductase (CoA-propanoylating) (EC 1.2.1.27), encoded by MGYG000308428_58_14015_15445.